Vitamin B6 metabolism in Candidatus Borkfalkia ceftriaxoniphila
Subsystem of 2508949.3 (emmamglass/ProbioticsAndWomensHealth), a genome-scale metabolic model of Candidatus Borkfalkia ceftriaxoniphila. It holds 12 reactions and 7 genes.
The model file names no subsystems; reactions are grouped by the subsystem or pathway that their identifiers have in BiGG, VMH, KEGG or MetaCyc, so a group may be only a fragment of its pathway.
The model names genes by KEGG entries, such as sli:Slin_6541. These are probably homologs, not this organism's own genes.

- NADP + Pyridoxol <-> NADPH + Pyridoxal + H+ in the cytosol. PYRIDOXINE-4-DEHYDROGENASE-RXN (EC 1.1.1.65), encoded by sli:Slin_6541.
- ATP + Pyridoxal <-> ADP + Pyridoxal phosphate + H+ in the cytosol. Rxnbwi-11.D (EC 2.7.1.35), encoded by capr:EQM14_00855.
- O2 + Pyridoxol -> H2O2 + Pyridoxal in the cytosol. Pyridoxine:oxygen oxidoreductase (deaminating) (EC 1.1.3.12, 1.4.3.5), encoded by vai:BU251_05460 or clj:CLJU_c32260.
- PM + H2O + O2 -> NH3 + H2O2 + Pyridoxal in the cytosol. Pyridoxamine:oxygen oxidoreductase (deaminating) (EC 1.4.3.5), encoded by vai:BU251_05460 or clj:CLJU_c32260.
- 4-(Phosphonooxy)-threonine + NAD <-> 2-Amino-3-oxo-4-phosphonooxybutyrate + NADH + H+ in the cytosol. NAD-dependent threonine 4-phosphate dehydrogenase (EC 1.1.1.262), encoded by rhj:HZY79_12550.
- H+ + 2-Amino-3-oxo-4-phosphonooxybutyrate -> 3-Amino-2-oxopropyl phosphate + CO2 in the cytosol. rxn05116, encoded by rhj:HZY79_12550.
- H2O + 4-(Phosphonooxy)-threonine -> 4-Hydroxy-L-threonine + Phosphate in the cytosol. O-Phospho-4-hydroxy-L-threonine phospho-lyase (adding water) (EC 4.2.3.1), encoded by ruj:E5Z56_10710.
- 4-(Phosphonooxy)-threonine + 2-Oxoglutarate <-> 2-Oxo-3-hydroxy-4-phosphobutanoate + L-Glutamate in the cytosol. O-Phospho-4-hydroxy-L-threonine:2-oxoglutarate aminotransferase (EC 2.6.1.52), encoded by drs:DEHRE_01160.
- ATP + Pyridoxol <-> ADP + H+ + Pyridoxine phosphate in the cytosol. 2.7.1.35 (Plastidal) (EC 2.7.1.-), encoded by capr:EQM14_00855.
- O2 + Pyridoxine phosphate -> Pyridoxal phosphate + H2O2 in the cytosol. 1.4.3.5 (Plastidal), encoded by vai:BU251_05460 or clj:CLJU_c32260.
- ATP + PM <-> ADP + H+ + Pyridoxamine phosphate in the cytosol. 2.7.1.35 (Plastidal), encoded by capr:EQM14_00855.
- Pyridoxamine phosphate + H2O + O2 -> NH3 + Pyridoxal phosphate + H2O2 in the cytosol. 1.4.3.5 (Plastidal), encoded by vai:BU251_05460 or clj:CLJU_c32260.